A KEGG organism pathway
Organism: Acidovorax carolinensis P3 (Prokaryotes > Bacteria > Betaproteobacteria > Acidovorax)
The steps and any description are KEGG's general ones. This genome's genes are matched to them by orthology.

[Reaction sequence 1 (genes listed for only part of it)]
(1) Pyruvate => (S)-2-Acetolactate. (S)-2-Acetolactate + CO2 <=> 2 Pyruvate (R00226, EC 2.2.1.6). Catalysed by acetolactate synthase I/II/III large subunit: CBP35_06365, CBP35_14275; acetolactate synthase I/III small subunit: CBP35_06370.
(2) (S)-2-Acetolactate <=> 3-Hydroxy-3-methyl-2-oxobutanoic acid (R05071, EC 1.1.1.86). Catalysed by ketol-acid reductoisomerase: CBP35_06375.
(3) 3-Hydroxy-3-methyl-2-oxobutanoic acid <=> (R)-2,3-Dihydroxy-3-methylbutanoate. (R)-2,3-Dihydroxy-3-methylbutanoate + NADP+ <=> 3-Hydroxy-3-methyl-2-oxobutanoic acid + NADPH + H+ (R04440, EC 1.1.1.86). Catalysed by ketol-acid reductoisomerase: CBP35_06375.
* Alternative to steps 2-3: (S)-2-Acetolactate => (R)-2,3-Dihydroxy-3-methylbutanoate. (R)-2,3-Dihydroxy-3-methylbutanoate + NADP+ <=> (S)-2-Acetolactate + NADPH + H+ (R04439, EC 1.1.1.86). Catalysed by ketol-acid reductoisomerase: CBP35_06375.
(4) (R)-2,3-Dihydroxy-3-methylbutanoate => 3-Methyl-2-oxobutanoic acid. Reaction R04441. No gene is listed for this step.
(5) 3-Methyl-2-oxobutanoic acid => L-Valine. Reaction R01214. No gene is listed for this step.
(6) New starting compound: 2-Oxobutanoate => (S)-2-Aceto-2-hydroxybutanoate. Pyruvate + 2-Oxobutanoate <=> (S)-2-Aceto-2-hydroxybutanoate + CO2 (R08648, EC 2.2.1.6). Catalysed by acetolactate synthase I/II/III large subunit: CBP35_06365, CBP35_14275; acetolactate synthase I/III small subunit: CBP35_06370.
(7) (S)-2-Aceto-2-hydroxybutanoate <=> (R)-3-Hydroxy-3-methyl-2-oxopentanoate (R05069, EC 1.1.1.86). Catalysed by ketol-acid reductoisomerase: CBP35_06375.
(8) (R)-3-Hydroxy-3-methyl-2-oxopentanoate <=> (R)-2,3-Dihydroxy-3-methylpentanoate. (R)-2,3-Dihydroxy-3-methylpentanoate + NADP+ <=> (R)-3-Hydroxy-3-methyl-2-oxopentanoate + NADPH + H+ (R05068, EC 1.1.1.86). Catalysed by ketol-acid reductoisomerase: CBP35_06375.
(9) (R)-2,3-Dihydroxy-3-methylpentanoate => (S)-3-Methyl-2-oxopentanoic acid. Reaction R05070. No gene is listed for this step.
(10) (S)-3-Methyl-2-oxopentanoic acid => L-Isoleucine. Reaction R02199. No gene is listed for this step.

[Reaction sequence 2]
(1) 3-Methyl-2-oxobutanoic acid + Acetyl-CoA => alpha-Isopropylmalate. alpha-Isopropylmalate + CoA <=> Acetyl-CoA + 3-Methyl-2-oxobutanoic acid + H2O (R01213, EC 2.3.3.13). Catalysed by 2-isopropylmalate synthase: CBP35_06385.
(2) alpha-Isopropylmalate <=> (2R,3S)-3-Isopropylmalate. alpha-Isopropylmalate <=> 2-Isopropylmaleate + H2O (R03968, EC 4.2.1.33). Catalysed by 3-isopropylmalate/(R)-2-methylmalate dehydratase small subunit: CBP35_04705. Then: (2R,3S)-3-Isopropylmalate <=> 2-Isopropylmaleate + H2O (R04001, EC 4.2.1.33). Catalysed by 3-isopropylmalate/(R)-2-methylmalate dehydratase small subunit: CBP35_04705.
(3) (2R,3S)-3-Isopropylmalate => 4-Methyl-2-oxopentanoate. (2R,3S)-3-Isopropylmalate + NAD+ <=> (2S)-2-Isopropyl-3-oxosuccinate + NADH + H+ (R04426, EC 1.1.1.85). Catalysed by 3-isopropylmalate dehydrogenase: CBP35_04700. Then: 4-Methyl-2-oxopentanoate + CO2 <=> (2S)-2-Isopropyl-3-oxosuccinate (R01652). Non-enzymatic.

[Further reactions]
* L-Threonine => 2-Oxobutanoate. L-Threonine <=> 2-Oxobutanoate + Ammonia (R00996, EC 4.3.1.19). Catalysed by threonine dehydratase: CBP35_02270, CBP35_04000, CBP35_15370, CBP35_18430.
* (R)-2-Methylmalate => 2-Methylmaleate. (R)-2-Methylmalate <=> 2-Methylmaleate + H2O (R03896, EC 4.2.1.35). Catalysed by 3-isopropylmalate/(R)-2-methylmalate dehydratase small subunit: CBP35_04705.
* 2-Methylmaleate => D-erythro-3-Methylmalate. 2-Methylmaleate + H2O <=> D-erythro-3-Methylmalate (R03898, EC 4.2.1.35). Catalysed by 3-isopropylmalate/(R)-2-methylmalate dehydratase small subunit: CBP35_04705.
* D-erythro-3-Methylmalate => 2-Oxobutanoate. 2-Oxobutanoate + CO2 + NADH + H+ <=> D-erythro-3-Methylmalate + NAD+ (R00994, EC 1.1.1.85). Catalysed by 3-isopropylmalate dehydrogenase: CBP35_04700.
* 3-Methyl-2-oxobutanoic acid <=> L-Valine. L-Valine + Pyruvate <=> 3-Methyl-2-oxobutanoic acid + L-Alanine (R01215, EC 2.6.1.66). Catalysed by alanine-synthesizing transaminase: CBP35_04790.

Name of this pathway: Valine, leucine and isoleucine biosynthesis - Acidovorax carolinensis P3
KEGG pathway acis00290
Class: Metabolism > Amino acid metabolism
